Generic genome-scale metabolic model of Homo sapiens (QuantitativeBiology/ai-hackathon-humangem): Transport reactions (part 6 of 22)
Organism: Homo sapiens
4018 reactions and 538 genes.

- Na+ [extracellular] + serine [extracellular] => Na+ [cytosol] + serine [cytosol]. transport of serine (cytosol to extracellular), encoded by SLC6A15 or SLC38A1 or SLC38A2 or SLC38A4 or SLC6A19. PMID 12845534, 10823827, 11452978, 15632147.
- H+ [cytosol] + Na+ [extracellular] + serine [extracellular] => H+ [extracellular] + Na+ [cytosol] + serine [cytosol]. transport of serine (cytosol to extracellular), encoded by SLC38A5 or SLC38A1 or SLC38A2 or SLC38A4. PMID 12845534.
- H+ [cytosol] + 2 Na+ [extracellular] + serine [extracellular] => H+ [extracellular] + 2 Na+ [cytosol] + serine [cytosol]. transport of serine (cytosol to extracellular), encoded by SLC38A5.
- chloride [extracellular] + 2 Na+ [extracellular] + serine [extracellular] => chloride [cytosol] + 2 Na+ [cytosol] + serine [cytosol]. transport of chloride and serine (cytosol to extracellular), encoded by SLC6A14.
- chloride [extracellular] + Na+ [extracellular] + serine [extracellular] => chloride [cytosol] + Na+ [cytosol] + serine [cytosol]. Serine Transport by B0At3, encoded by CLTRN and SLC6A18.
- threonine [extracellular] => threonine [cytosol]. transport of threonine (cytosol to extracellular), encoded by (SLC7A8 and SLC3A2) or SLC7A5 or SLC36A1 or SLC7A10 or SLC43A1 or SLC7A7 or SLC7A3. PMID 12930836, 16288981, 911815, 10049700, 10574970, 11389679, 11557028, 11564694, 12824232, 14574404.
- threonine [cytosol] => threonine [mitochondria]. transport of threonine (cytosol to mitochondria), no gene assigned. PMID 911815, 12930836, 16288981.
- threonine [cytosol] + tryptophan [extracellular] <=> threonine [extracellular] + tryptophan [cytosol]. transport of threonine and tryptophan (cytosol to extracellular), encoded by SLC7A5. PMID 14770309, 14770310.
- Na+ [extracellular] + threonine [extracellular] => Na+ [cytosol] + threonine [cytosol]. transport of threonine (cytosol to extracellular), encoded by SLC6A15 or SLC38A1 or SLC38A2 or SLC38A4. PMID 12845534, 10823827, 11452978, 15632147.
- threonine [cytosol] + tyrosine [extracellular] <=> threonine [extracellular] + tyrosine [cytosol]. transport of threonine and tyrosine (cytosol to extracellular), encoded by SLC7A5. PMID 14770309, 14770310.
- threonine [cytosol] + valine [extracellular] <=> threonine [extracellular] + valine [cytosol]. transport of threonine and valine (cytosol to extracellular), encoded by SLC7A5. PMID 14770309, 14770310.
- Na+ [extracellular] + threonine [extracellular] + tryptophan [cytosol] => Na+ [cytosol] + threonine [cytosol] + tryptophan [extracellular]. transport of threonine and tryptophan (cytosol to extracellular), no gene assigned. PMID 14770309, 14770310.
- methionine [extracellular] + Na+ [extracellular] + threonine [cytosol] => methionine [cytosol] + Na+ [cytosol] + threonine [extracellular]. transport of methionine and threonine (cytosol to extracellular), encoded by SLC7A5. PMID 14770309, 14770310.
- Na+ [extracellular] + proline [cytosol] + threonine [extracellular] => Na+ [cytosol] + proline [extracellular] + threonine [cytosol]. transport of proline and threonine (cytosol to extracellular), no gene assigned. PMID 14770309, 14770310.
- H+ [extracellular] + proline [extracellular] => H+ [cytosol] + proline [cytosol]. transport of proline (cytosol to extracellular), encoded by SLC36A1 or SLC36A4 or SLC36A3 or SLC36A2. PMID 12748860.
- glutamate [extracellular] + Na+ [extracellular] + proline [cytosol] => glutamate [cytosol] + Na+ [cytosol] + proline [extracellular]. Glutamate Intake by System Asct-1 Transporter, no gene assigned. PMID 14502423, 11824937. ISBN:9780121533502 chapter 10, pages 389-391
- cystine [extracellular] + glutamate [cytosol] => cystine [cytosol] + glutamate [extracellular]. transport of cystine and glutamate (cytosol to extracellular), encoded by SLC7A11 and SLC3A2. PMID 14770309, 14770310.
- glutamate [extracellular] + H+ [extracellular] + K+ [cytosol] + 3 Na+ [extracellular] => glutamate [cytosol] + H+ [cytosol] + K+ [extracellular] + 3 Na+ [cytosol]. transport of glutamate (cytosol to extracellular), encoded by SLC1A3 or SLC1A6 or SLC1A1 or SLC1A2 or SLC1A7. PMID 14530974.
- glutamate [cytosol] + H+ [cytosol] => glutamate [mitochondria] + H+ [mitochondria]. transport of glutamate (cytosol to mitochondria), encoded by SLC25A22 or SLC25A18. PMID 14598172, 8132483.
- ATP [cytosol] + glutamate [cytosol] + H2O [cytosol] => ADP [cytosol] + glutamate [extracellular] + H+ [cytosol] + Pi [cytosol]. transport of glutamate (cytosol to extracellular), encoded by SLC17A6 or SLC17A7 or SLC17A8.
- glutamate [extracellular] + Na+ [extracellular] => glutamate [cytosol] + Na+ [cytosol]. transport of glutamate (cytosol to extracellular), encoded by SLC1A3 or SLC1A6 or SLC1A1 or SLC1A2 or SLC1A7. PMID 10823827.
- glutamate [cytosol] <=> glutamate [endoplasmic reticulum]. transport of glutamate (cytosol to endoplasmic reticulum), no gene assigned.
- glutamate [cytosol] + orotate [extracellular] <=> glutamate [extracellular] + orotate [cytosol]. Orotate-Glutamate Antiport (EC 3.1.1.31), encoded by SLC22A7.
- chloride [extracellular] + glutamate [extracellular] + Na+ [extracellular] => chloride [cytosol] + glutamate [cytosol] + Na+ [cytosol]. Glutamate Transport by B0At3, encoded by CLTRN and SLC6A18.
- orotate [cytosol] <=> orotate [extracellular]. transport of orotate (cytosol to extracellular), no gene assigned. PMID 7419607.
- H+ [extracellular] + orotate [extracellular] => H+ [cytosol] + orotate [cytosol]. Orotate Transporter, no gene assigned. PMID 21749716.
- chloride [extracellular] + 2 Na+ [extracellular] + proline [extracellular] => chloride [cytosol] + 2 Na+ [cytosol] + proline [cytosol]. Transport of L-Proline by the Apical Imino Amino Acid Transporters, encoded by CLTRN and SLC6A20. PMID 19657969, 15632147, 18195088, 18400692.
- 2 Na+ [extracellular] + proline [extracellular] => 2 Na+ [cytosol] + proline [cytosol]. transport of proline (cytosol to extracellular), encoded by SLC6A7.
- chloride [extracellular] + Na+ [extracellular] + proline [extracellular] => chloride [cytosol] + Na+ [cytosol] + proline [cytosol]. transport of chloride and proline (cytosol to extracellular), encoded by SLC6A7.
- Na+ [extracellular] + threonine [cytosol] + tryptophan [extracellular] => Na+ [cytosol] + threonine [extracellular] + tryptophan [cytosol]. transport of threonine and tryptophan (cytosol to extracellular), encoded by SLC7A5. PMID 14770309, 14770310.
- homoserine [cytosol] + Na+ [extracellular] + threonine [extracellular] => homoserine [extracellular] + Na+ [cytosol] + threonine [cytosol]. transport of homoserine and threonine (cytosol to extracellular), no gene assigned. PMID 14770309, 14770310.
- Na+ [extracellular] + phenylalanine [extracellular] + threonine [cytosol] => Na+ [cytosol] + phenylalanine [cytosol] + threonine [extracellular]. transport of phenylalanine and threonine (cytosol to extracellular), no gene assigned. PMID 14770309, 14770310.
- phenylalanine [cytosol] + 3-Methylhistidine [extracellular] <=> phenylalanine [extracellular] + 3-Methylhistidine [cytosol]. Transport of Methyl-Histidine by System L Transport (Lat2) (EC 3.1.1.4), no gene assigned. PMID 2506342.
- chloride [extracellular] + 2 Na+ [extracellular] + phenylalanine [extracellular] => chloride [cytosol] + 2 Na+ [cytosol] + phenylalanine [cytosol]. Transport of L-Phenylalanine by Atb0 Transporter, encoded by SLC6A14. PMID 18195088.
- arginine [cytosol] + H+ [extracellular] + phenylalanine [extracellular] => arginine [extracellular] + H+ [cytosol] + phenylalanine [cytosol]. Transport of Phenylalanine by Y+Lat1 Or Y+Lat2 with Symport of H, encoded by (SLC7A6 and SLC3A2) or (SLC7A7 and SLC3A2). PMID 11546643, 18195088.
- chloride [extracellular] + Na+ [extracellular] + phenylalanine [extracellular] => chloride [cytosol] + Na+ [cytosol] + phenylalanine [cytosol]. Phenylalanine Transport by B0At3, encoded by CLTRN and SLC6A18.
- Na+ [cytosol] + 3-Methylhistidine [cytosol] <=> Na+ [extracellular] + 3-Methylhistidine [extracellular]. Transport of Methyl-Histidine by System N Transport (EC 3.1.1.4), no gene assigned. PMID 2506342.
- leucine [cytosol] + 3-Methylhistidine [extracellular] <=> leucine [extracellular] + 3-Methylhistidine [cytosol]. Transport of Methyl-Histidine by System L Transport (Lat1) (EC 3.1.1.4), no gene assigned. PMID 2506342.
- chloride [extracellular] + leucine [extracellular] + 2 Na+ [extracellular] => chloride [cytosol] + leucine [cytosol] + 2 Na+ [cytosol]. transport of chloride and leucine (cytosol to extracellular), encoded by SLC6A14.
- 3-O-methyldopa [extracellular] + leucine [cytosol] <=> 3-O-methyldopa [cytosol] + leucine [extracellular]. Transport of 3-O-Methyldopa, no gene assigned. PMID 2095572.
- 3-O-methyldopa [cytosol] => 3-O-methyldopa [mitochondria]. Transport of 3-Methoxy-Tyrosine into Mitochondrial, no gene assigned.
- chloride [extracellular] + leucine [extracellular] + Na+ [extracellular] => chloride [cytosol] + leucine [cytosol] + Na+ [cytosol]. Leucine Transport by B0At3, encoded by CLTRN and SLC6A18.
- chloride [extracellular] + 2 Na+ [extracellular] + threonine [extracellular] => chloride [cytosol] + 2 Na+ [cytosol] + threonine [cytosol]. Transport of L-Threonine by Atb0 Transporter, encoded by SLC6A14. PMID 18195088.
- Na+ [extracellular] + threonine [cytosol] + tyrosine [extracellular] => Na+ [cytosol] + threonine [extracellular] + tyrosine [cytosol]. transport of threonine and tyrosine (cytosol to extracellular), no gene assigned. PMID 14770309, 14770310.
- tryptophan [cytosol] + tyrosine [extracellular] <=> tryptophan [extracellular] + tyrosine [cytosol]. transport of tryptophan and tyrosine (cytosol to extracellular), encoded by SLC7A5. PMID 14770309, 14770310.
- tryptophan [cytosol] <=> tryptophan [extracellular]. transport of tryptophan (cytosol to extracellular), encoded by (SLC7A8 and SLC3A2) or SLC7A5 or SLC16A10 or SLC36A1 or SLC43A1 or SLC7A7 or SLC43A2. PMID 12930836, 16288981, 911815, 10049700, 10574970, 11389679, 11557028, 11564694, 12824232, 14574404.
- Na+ [extracellular] + tryptophan [extracellular] => Na+ [cytosol] + tryptophan [cytosol]. transport of tryptophan (cytosol to extracellular), encoded by SLC6A19.
- tryptophan [cytosol] + valine [extracellular] <=> tryptophan [extracellular] + valine [cytosol]. transport of tryptophan and valine (cytosol to extracellular), encoded by SLC7A5. PMID 14770309, 14770310.
- Na+ [extracellular] + tryptophan [extracellular] + tyrosine [cytosol] => Na+ [cytosol] + tryptophan [cytosol] + tyrosine [extracellular]. transport of tryptophan and tyrosine (cytosol to extracellular), encoded by SLC7A5. PMID 14770309, 14770310.
- Na+ [extracellular] + tryptophan [cytosol] + tyrosine [extracellular] => Na+ [cytosol] + tryptophan [extracellular] + tyrosine [cytosol]. transport of tryptophan and tyrosine (cytosol to extracellular), no gene assigned. PMID 14770309, 14770310.
- Na+ [extracellular] + tryptophan [extracellular] + valine [cytosol] => Na+ [cytosol] + tryptophan [cytosol] + valine [extracellular]. transport of tryptophan and valine (cytosol to extracellular), encoded by SLC7A5. PMID 14770309, 14770310.
- Na+ [extracellular] + tryptophan [cytosol] + valine [extracellular] => Na+ [cytosol] + tryptophan [extracellular] + valine [cytosol]. transport of tryptophan and valine (cytosol to extracellular), no gene assigned. PMID 14770309, 14770310.
- chloride [extracellular] + 2 Na+ [extracellular] + tryptophan [extracellular] => chloride [cytosol] + 2 Na+ [cytosol] + tryptophan [cytosol]. Transport of L-Tryptophan by Atb0 Transporter, encoded by SLC6A14. PMID 18195088.
- 3-hydroxy-L-kynurenine [extracellular] + tryptophan [cytosol] <=> 3-hydroxy-L-kynurenine [cytosol] + tryptophan [extracellular]. Transport of 3-Hydroxy-L-Kynurenine, encoded by SLC7A5.
- chloride [extracellular] + Na+ [extracellular] + tryptophan [extracellular] => chloride [cytosol] + Na+ [cytosol] + tryptophan [cytosol]. Tyrptophan Transport by B0At3, encoded by CLTRN and SLC6A18.
- tyrosine [cytosol] + valine [extracellular] <=> tyrosine [extracellular] + valine [cytosol]. transport of tyrosine and valine (cytosol to extracellular), encoded by SLC7A5. PMID 14770309, 14770310.
- Na+ [extracellular] + tyrosine [extracellular] + valine [cytosol] => Na+ [cytosol] + tyrosine [cytosol] + valine [extracellular]. transport of tyrosine and valine (cytosol to extracellular), no gene assigned. PMID 14770309, 14770310.
- Na+ [extracellular] + threonine [cytosol] + valine [extracellular] => Na+ [cytosol] + threonine [extracellular] + valine [cytosol]. transport of threonine and valine (cytosol to extracellular), no gene assigned. PMID 14770309, 14770310.
- methionine [extracellular] + Na+ [extracellular] + valine [cytosol] => methionine [cytosol] + Na+ [cytosol] + valine [extracellular]. transport of methionine and valine (cytosol to extracellular), encoded by SLC7A5. PMID 14770309, 14770310.
- homoserine [cytosol] + Na+ [extracellular] + valine [extracellular] => homoserine [extracellular] + Na+ [cytosol] + valine [cytosol]. transport of homoserine and valine (cytosol to extracellular), no gene assigned. PMID 14770309, 14770310.
- chloride [extracellular] + 2 Na+ [extracellular] + valine [extracellular] => chloride [cytosol] + 2 Na+ [cytosol] + valine [cytosol]. transport of chloride and valine (cytosol to extracellular), encoded by SLC6A14.
- chloride [extracellular] + Na+ [extracellular] + valine [extracellular] => chloride [cytosol] + Na+ [cytosol] + valine [cytosol]. Valine Transport by B0At3, encoded by CLTRN and SLC6A18.
- chloride [extracellular] + 2 Na+ [extracellular] + tyrosine [extracellular] => chloride [cytosol] + 2 Na+ [cytosol] + tyrosine [cytosol]. Transport of L-Tyrosine by Atb0 Transporter, encoded by SLC6A14. PMID 18195088.
- chloride [extracellular] + Na+ [extracellular] + tyrosine [extracellular] => chloride [cytosol] + Na+ [cytosol] + tyrosine [cytosol]. Tyrosine Transport by B0At3, encoded by CLTRN and SLC6A18.
- ornithine [extracellular] + threonine [cytosol] => ornithine [cytosol] + threonine [extracellular]. transport of ornithine and threonine (cytosol to extracellular), encoded by SLC7A9 and SLC7A6 and SLC3A1. PMID 14770309, 14770310.
- citrulline [extracellular] + threonine [cytosol] => citrulline [cytosol] + threonine [extracellular]. transport of citrulline and threonine (cytosol to extracellular), encoded by SLC7A9 and SLC7A6 and SLC3A1. PMID 14770309, 14770310.
- homoserine [cytosol] + ornithine [extracellular] => homoserine [extracellular] + ornithine [cytosol]. transport of homoserine and ornithine (cytosol to extracellular), encoded by SLC7A9 and SLC7A6 and SLC3A1. PMID 14770309, 14770310.
- isoleucine [cytosol] + ornithine [extracellular] => isoleucine [extracellular] + ornithine [cytosol]. transport of isoleucine and ornithine (cytosol to extracellular), encoded by SLC7A9 and SLC7A6 and SLC3A1. PMID 14770309, 14770310.
- chloride [extracellular] + isoleucine [extracellular] + 2 Na+ [extracellular] => chloride [cytosol] + isoleucine [cytosol] + 2 Na+ [cytosol]. transport of chloride and isoleucine (cytosol to extracellular), encoded by SLC6A14.
- isoleucine [cytosol] + lysine [extracellular] => isoleucine [extracellular] + lysine [cytosol]. transport of isoleucine and lysine (cytosol to extracellular), encoded by SLC7A9 and SLC7A6 and SLC3A1. PMID 14770309, 14770310.
- chloride [extracellular] + isoleucine [extracellular] + Na+ [extracellular] => chloride [cytosol] + isoleucine [cytosol] + Na+ [cytosol]. Iso-Leucine Transport by B0At3, encoded by CLTRN and SLC6A18.
- citrulline [extracellular] + isoleucine [cytosol] => citrulline [cytosol] + isoleucine [extracellular]. transport of citrulline and isoleucine (cytosol to extracellular), encoded by SLC7A9 and SLC7A6 and SLC3A1. PMID 14770309, 14770310.
- lysine [cytosol] => lysine [peroxisome]. transport of lysine (cytosol to peroxisome), encoded by PXMP2. PMID 19352492. PXMP2 forms a non-selective pore in the peroxisomal membrane; Pxmp2-/- mice keep part of this permeability (PMID:19352492)
- lysine [cytosol] <=> lysine [nucleus]. transport of lysine (cytosol to nucleus), no gene assigned.
- arginine [cytosol] + H+ [extracellular] + methionine [extracellular] => arginine [extracellular] + H+ [cytosol] + methionine [cytosol]. Transport of Methionine by Y+Lat1 Or Y+Lat2 with Symporter of H, encoded by (SLC7A6 and SLC3A2) or (SLC7A7 and SLC3A2). PMID 11546643, 18195088.
- chloride [extracellular] + methionine [extracellular] + 2 Na+ [extracellular] => chloride [cytosol] + methionine [cytosol] + 2 Na+ [cytosol]. transport of chloride and methionine (cytosol to extracellular), encoded by SLC6A14.
- chloride [extracellular] + methionine [extracellular] + Na+ [extracellular] => chloride [cytosol] + methionine [cytosol] + Na+ [cytosol]. Methionine Transport by B0At3, encoded by CLTRN and SLC6A18.
- H+ [cytosol] + ornithine [mitochondria] => H+ [mitochondria] + ornithine [cytosol]. transport of ornithine (cytosol to mitochondria), encoded by SLC25A15 or SLC25A2. PMID 14598172, 8132483.
- H+ [cytosol] + lysine [mitochondria] => H+ [mitochondria] + lysine [cytosol]. transport of lysine (cytosol to mitochondria), encoded by SLC25A15 or SLC25A2. PMID 14598172, 8132483.
- lysine [extracellular] + Na+ [extracellular] => lysine [cytosol] + Na+ [cytosol]. transport of lysine (cytosol to extracellular), encoded by SLC22A5.
- chloride [extracellular] + lysine [extracellular] + 2 Na+ [extracellular] => chloride [cytosol] + lysine [cytosol] + 2 Na+ [cytosol]. transport of chloride and lysine (cytosol to extracellular), encoded by SLC6A14.
- citrulline [extracellular] + homoserine [cytosol] => citrulline [cytosol] + homoserine [extracellular]. transport of citrulline and homoserine (cytosol to extracellular), encoded by SLC7A9 and SLC7A6 and SLC3A1. PMID 14770309, 14770310.
- homoserine [mitochondria] <=> homoserine [cytosol]. Transport of L-Homoserine, Mitochondrial, no gene assigned.
- putrescine [extracellular] <=> putrescine [cytosol]. Diffusion of Putriscine into the Endothelial Cells, no gene assigned. PMID 9505881, 11564949.
- putrescine [cytosol] <=> putrescine [mitochondria]. transport of putrescine (cytosol to mitochondria), no gene assigned. PMID 1526979.
- chloride [extracellular] + histidine [extracellular] + 2 Na+ [extracellular] => chloride [cytosol] + histidine [cytosol] + 2 Na+ [cytosol]. transport of chloride and histidine (cytosol to extracellular), encoded by SLC6A14.
- chloride [extracellular] + glutamine [extracellular] + 2 Na+ [extracellular] => chloride [cytosol] + glutamine [cytosol] + 2 Na+ [cytosol]. Transport of L-Glutamine by Atb0 Transporter, encoded by SLC6A14. PMID 18195088.
- cysteine [extracellular] + Na+ [extracellular] => cysteine [cytosol] + Na+ [cytosol]. transport of cysteine (cytosol to extracellular), encoded by SLC6A15 or SLC1A5 or SLC1A4 or SLC38A4 or SLC6A19. PMID 12845534, 10823827, 11452978, 15632147.
- chloride [extracellular] + cysteine [extracellular] + 2 Na+ [extracellular] => chloride [cytosol] + cysteine [cytosol] + 2 Na+ [cytosol]. transport of chloride and cysteine (cytosol to extracellular), encoded by SLC6A14.
- chloride [extracellular] + cysteine [extracellular] + Na+ [extracellular] => chloride [cytosol] + cysteine [cytosol] + Na+ [cytosol]. Cysteine Transport by B0At3, encoded by CLTRN and SLC6A18.
- alanine [extracellular] + H+ [extracellular] => alanine [cytosol] + H+ [cytosol]. transport of alanine (cytosol to extracellular), encoded by SLC36A1 or SLC36A4 or SLC36A3 or SLC36A2. PMID 12748860.
- alanine [extracellular] + Na+ [extracellular] + trans-4-hydroxy-L-proline [cytosol] => alanine [cytosol] + Na+ [cytosol] + trans-4-hydroxy-L-proline [extracellular]. Transport of Hydroxy-Proline, encoded by SLC1A4. PMID 14502423, 17475673.
- chloride [extracellular] + 2 Na+ [extracellular] + trans-4-hydroxy-L-proline [extracellular] => chloride [cytosol] + 2 Na+ [cytosol] + trans-4-hydroxy-L-proline [cytosol]. transport of trans-4-hydroxy-L-proline (cytosol to extracellular), encoded by CLTRN and SLC6A20. PMID 19657969, 15632147, 18195088, 18400692, 19184091.
- trans-4-hydroxy-L-proline [extracellular] <=> trans-4-hydroxy-L-proline [mitochondria]. Transport of Trans-4-Hydroxy-L-Proline, no gene assigned.
- alanine [extracellular] + chloride [extracellular] + 2 Na+ [extracellular] => alanine [cytosol] + chloride [cytosol] + 2 Na+ [cytosol]. transport of alanine and chloride (cytosol to extracellular), encoded by SLC6A14.
- alanine [extracellular] + H+ [cytosol] + Na+ [extracellular] => alanine [cytosol] + H+ [extracellular] + Na+ [cytosol]. transport of alanine (cytosol to extracellular), encoded by SLC38A5.
- alanine [extracellular] + chloride [extracellular] + Na+ [extracellular] => alanine [cytosol] + chloride [cytosol] + Na+ [cytosol]. Alanine Transport by B0At3, encoded by CLTRN and SLC6A18.
- chloride [extracellular] => chloride [cytosol]. transport of chloride (cytosol to extracellular), encoded by SLC26A7 or SLC26A9. PMID 12811560.
- chloride [extracellular] + Na+ [extracellular] => chloride [cytosol] + Na+ [cytosol]. transport of chloride (cytosol to extracellular), encoded by SLC12A3.
- chloride [extracellular] + HCO3- [cytosol] => chloride [cytosol] + HCO3- [extracellular]. transport of chloride (cytosol to extracellular), encoded by SLC4A1 or SLC26A4 or SLC26A3 or SLC4A9 or SLC4A3 or SLC4A2.
- glutathionyl-leukotriene C4 [cytosol] + HCO3- [cytosol] + noradrenaline [extracellular] <=> glutathionyl-leukotriene C4 [extracellular] + HCO3- [extracellular] + noradrenaline [cytosol]. transport of glutathionyl-leukotriene C4 (cytosol to extracellular), encoded by SLCO1A2 or SLCO1B3. PMID 14579113.
- glutathionyl-leukotriene C4 [cytosol] + HCO3- [cytosol] + serotonin [extracellular] <=> glutathionyl-leukotriene C4 [extracellular] + HCO3- [extracellular] + serotonin [cytosol]. transport of glutathionyl-leukotriene C4 (cytosol to extracellular), encoded by SLCO1A2 or SLCO1B3. PMID 14579113.
- acetylcholine [extracellular] + glutathionyl-leukotriene C4 [cytosol] + HCO3- [cytosol] <=> acetylcholine [cytosol] + glutathionyl-leukotriene C4 [extracellular] + HCO3- [extracellular]. transport of acetylcholine (cytosol to extracellular), encoded by SLCO1A2 or SLCO1B3. PMID 14579113.
- acetylcholine [extracellular] + HCO3- [cytosol] + S-glutathionyl-2-4-dinitrobenzene [cytosol] <=> acetylcholine [cytosol] + HCO3- [extracellular] + S-glutathionyl-2-4-dinitrobenzene [extracellular]. transport of acetylcholine (cytosol to extracellular), encoded by SLCO1B3. PMID 14579113.
- acetylcholine [extracellular] + HCO3- [cytosol] + S-glutathionyl-ethacrynic acid [cytosol] <=> acetylcholine [cytosol] + HCO3- [extracellular] + S-glutathionyl-ethacrynic acid [extracellular]. transport of acetylcholine (cytosol to extracellular), encoded by SLCO1A2 or SLCO1B3. PMID 14579113.
- acetylcholine [extracellular] + GSH [cytosol] + HCO3- [cytosol] <=> acetylcholine [cytosol] + GSH [extracellular] + HCO3- [extracellular]. transport of acetylcholine and GSH (cytosol to extracellular), encoded by SLCO1A2 and SLCO1B3. PMID 14579113.
- acetylcholine [cytosol] <=> acetylcholine [extracellular]. transport of acetylcholine (cytosol to extracellular), encoded by SLC22A2 or SLC22A3 or SLC22A1. PMID 12883891.
- 3 acetylcholine [cytosol] + 2 ATP [cytosol] + 2 H2O [cytosol] => 3 acetylcholine [extracellular] + 2 ADP [cytosol] + 2 H+ [cytosol] + 2 Pi [cytosol]. transport of acetylcholine (cytosol to extracellular), encoded by SLC18A3.
- acetylcholine [cytosol] <=> acetylcholine [nucleus]. transport of acetylcholine (cytosol to nucleus), no gene assigned.
- 20-HETE [extracellular] + GSH [cytosol] + HCO3- [cytosol] <=> 20-HETE [cytosol] + GSH [extracellular] + HCO3- [extracellular]. Resistance-Nodulation-Cell Division (Rnd) Tcdb:2.A.60.1.2, encoded by SLCO2A1. PMID 11076394, 11076396, 14579113.
- 20-HETE [extracellular] + glutathionyl-leukotriene C4 [cytosol] + HCO3- [cytosol] <=> 20-HETE [cytosol] + glutathionyl-leukotriene C4 [extracellular] + HCO3- [extracellular]. Resistance-Nodulation-Cell Division (Rnd) Tcdb:2.A.60.1.5, encoded by SLCO1B1. PMID 11076396, 14579113.
- 20-HETE [extracellular] + HCO3- [cytosol] + S-glutathionyl-2-4-dinitrobenzene [cytosol] <=> 20-HETE [cytosol] + HCO3- [extracellular] + S-glutathionyl-2-4-dinitrobenzene [extracellular]. Resistance-Nodulation-Cell Division (Rnd) Tcdb:2.A.60.1.5, encoded by SLCO1B1. PMID 11076396, 14579113.
- 20-HETE [extracellular] + HCO3- [cytosol] + S-glutathionyl-ethacrynic acid [cytosol] <=> 20-HETE [cytosol] + HCO3- [extracellular] + S-glutathionyl-ethacrynic acid [extracellular]. Resistance-Nodulation-Cell Division (Rnd) Tcdb:2.A.60.1.5, encoded by SLCO1B1. PMID 11076396, 14579113.
- 20-HETE [extracellular] <=> 20-HETE [cytosol]. Organic Anion Transporter 5 Utilized Transport, encoded by SLC22A10. PMID 11023036, 12739169, 12856180, 12883891, 1554704, 18021224, 4553030, 793184, 8725559, 8781017.
- 20-HETE [cytosol] + ATP [cytosol] + H2O [cytosol] => 20-HETE [extracellular] + ADP [cytosol] + H+ [cytosol] + Pi [cytosol]. Transport of W-Hydroxyl Arachidonic Acid, Active Transport, no gene assigned. PMID 24653705, 9831619, 5555776, 23104810.
- HCO3- [cytosol] + noradrenaline [extracellular] + S-glutathionyl-2-4-dinitrobenzene [cytosol] <=> HCO3- [extracellular] + noradrenaline [cytosol] + S-glutathionyl-2-4-dinitrobenzene [extracellular]. transport of noradrenaline (cytosol to extracellular), encoded by SLCO1A2 or SLCO1B3. PMID 14579113.
- HCO3- [cytosol] + noradrenaline [extracellular] + S-glutathionyl-ethacrynic acid [cytosol] <=> HCO3- [extracellular] + noradrenaline [cytosol] + S-glutathionyl-ethacrynic acid [extracellular]. transport of noradrenaline (cytosol to extracellular), encoded by SLCO1A2 or SLCO1B3. PMID 14579113.
- HCO3- [cytosol] + serotonin [extracellular] + S-glutathionyl-2-4-dinitrobenzene [cytosol] <=> HCO3- [extracellular] + serotonin [cytosol] + S-glutathionyl-2-4-dinitrobenzene [extracellular]. transport of serotonin (cytosol to extracellular), encoded by SLCO1A2 or SLCO1B3. PMID 14579113.
- HCO3- [cytosol] + serotonin [extracellular] + S-glutathionyl-ethacrynic acid [cytosol] <=> HCO3- [extracellular] + serotonin [cytosol] + S-glutathionyl-ethacrynic acid [extracellular]. transport of serotonin (cytosol to extracellular), encoded by SLCO1A2 or SLCO1B3. PMID 14579113.
- dopamine [extracellular] + glutathionyl-leukotriene C4 [cytosol] + HCO3- [cytosol] <=> dopamine [cytosol] + glutathionyl-leukotriene C4 [extracellular] + HCO3- [extracellular]. transport of dopamine and glutathionyl-leukotriene C4 (cytosol to extracellular), encoded by SLCO1A2 or SLCO1B3. PMID 14579113.
- dopamine [extracellular] + HCO3- [cytosol] + S-glutathionyl-2-4-dinitrobenzene [cytosol] <=> dopamine [cytosol] + HCO3- [extracellular] + S-glutathionyl-2-4-dinitrobenzene [extracellular]. transport of dopamine (cytosol to extracellular), encoded by SLCO1A2 or SLCO1B3. PMID 14579113.
- dopamine [extracellular] + HCO3- [cytosol] + S-glutathionyl-ethacrynic acid [cytosol] <=> dopamine [cytosol] + HCO3- [extracellular] + S-glutathionyl-ethacrynic acid [extracellular]. transport of dopamine (cytosol to extracellular), encoded by SLCO1A2 or SLCO1B3. PMID 14579113.
- dopamine [extracellular] + GSH [cytosol] + HCO3- [cytosol] <=> dopamine [cytosol] + GSH [extracellular] + HCO3- [extracellular]. transport of dopamine and GSH (cytosol to extracellular), encoded by SLCO1A2 and SLCO1B3. PMID 14579113.
- dopamine [cytosol] <=> dopamine [extracellular]. transport of dopamine (cytosol to extracellular), encoded by SLC22A2 or SLC22A3 or SLC29A4 or SLC22A1. PMID 12883891.
- dopamine [extracellular] + 2 Na+ [extracellular] => dopamine [cytosol] + 2 Na+ [cytosol]. transport of dopamine (cytosol to extracellular), encoded by SLC6A2 or SLC6A3.
- 2 ATP [cytosol] + 3 dopamine [cytosol] + 2 H2O [cytosol] => 2 ADP [cytosol] + 3 dopamine [extracellular] + 2 H+ [cytosol] + 2 Pi [cytosol]. transport of dopamine (cytosol to extracellular), encoded by SLC18A1 or SLC18A2.
- dopamine [extracellular] + Na+ [extracellular] => dopamine [cytosol] + Na+ [cytosol]. transport of dopamine (cytosol to extracellular), encoded by SLC6A3.
- dopamine [cytosol] + H+ [inner mitochondria] => dopamine [mitochondria] + H+ [mitochondria]. transport of dopamine (cytosol to mitochondria), encoded by SLC29A4.
- dopamine [cytosol] <=> dopamine [Golgi apparatus]. transport of dopamine (cytosol to Golgi apparatus), encoded by SLC29A4.
- dopamine [extracellular] + H+ [extracellular] <=> dopamine [cytosol] + H+ [cytosol]. Dopa Transport by Ent4, encoded by SLC29A4.
- GSH [cytosol] + HCO3- [cytosol] + histamine [extracellular] <=> GSH [extracellular] + HCO3- [extracellular] + histamine [cytosol]. transport of GSH and histamine (cytosol to extracellular), encoded by SLCO1A2 and SLCO1B3. PMID 14579113.
- GSH [cytosol] + HCO3- [cytosol] + lithocholate [extracellular] <=> GSH [extracellular] + HCO3- [extracellular] + lithocholate [cytosol]. transport of GSH and lithocholate (cytosol to extracellular), encoded by SLCO1A2 and SLCO1B3. PMID 11076394, 11076396, 14579113.
- GSH [cytosol] + HCO3- [cytosol] + taurolithocholate [extracellular] <=> GSH [extracellular] + HCO3- [extracellular] + taurolithocholate [cytosol]. transport of GSH and taurolithocholate (cytosol to extracellular), encoded by SLCO1A2 and SLCO1B3. PMID 11076394, 11076396, 14579113.
- glycolithocholate [extracellular] + GSH [cytosol] + HCO3- [cytosol] <=> glycolithocholate [cytosol] + GSH [extracellular] + HCO3- [extracellular]. transport of glycolithocholate and GSH (cytosol to extracellular), encoded by SLCO1A2 and SLCO1B3. PMID 11076394, 11076396, 14579113.
- glutathionyl-leukotriene C4 [cytosol] + glycolithocholate [extracellular] + HCO3- [cytosol] <=> glutathionyl-leukotriene C4 [extracellular] + glycolithocholate [cytosol] + HCO3- [extracellular]. transport of glutathionyl-leukotriene C4 (cytosol to extracellular), encoded by SLCO1A2 and SLCO1B3. PMID 11076394, 11076396, 14579113.
- glutathionyl-leukotriene C4 [cytosol] + HCO3- [cytosol] + histamine [extracellular] <=> glutathionyl-leukotriene C4 [extracellular] + HCO3- [extracellular] + histamine [cytosol]. transport of glutathionyl-leukotriene C4 (cytosol to extracellular), encoded by SLCO1A2 and SLCO1B3. PMID 14579113.
- glutathionyl-leukotriene C4 [cytosol] + HCO3- [cytosol] + lithocholate [extracellular] <=> glutathionyl-leukotriene C4 [extracellular] + HCO3- [extracellular] + lithocholate [cytosol]. transport of glutathionyl-leukotriene C4 (cytosol to extracellular), encoded by SLCO1A2 and SLCO1B3. PMID 11076394, 11076396, 14579113.
- glutathionyl-leukotriene C4 [cytosol] + HCO3- [cytosol] + taurolithocholate [extracellular] <=> glutathionyl-leukotriene C4 [extracellular] + HCO3- [extracellular] + taurolithocholate [cytosol]. transport of glutathionyl-leukotriene C4 (cytosol to extracellular), encoded by SLCO1A2 and SLCO1B3. PMID 11076394, 11076396, 14579113.
- glutathionyl-leukotriene C4 [cytosol] + HCO3- [cytosol] + ursodeoxycholate [extracellular] <=> glutathionyl-leukotriene C4 [extracellular] + HCO3- [extracellular] + ursodeoxycholate [cytosol]. transport of glutathionyl-leukotriene C4 (cytosol to extracellular), encoded by SLCO1A2 and SLCO1B3. PMID 11076394, 11076396, 14579113.
- glutathionyl-leukotriene C4 [cytosol] + HCO3- [cytosol] + tauroursodeoxycholate [extracellular] <=> glutathionyl-leukotriene C4 [extracellular] + HCO3- [extracellular] + tauroursodeoxycholate [cytosol]. transport of glutathionyl-leukotriene C4 (cytosol to extracellular), encoded by SLCO1A2 and SLCO1B3. PMID 11076394, 11076396, 14579113.
- glutathionyl-leukotriene C4 [cytosol] + glycoursodeoxycholate [extracellular] + HCO3- [cytosol] <=> glutathionyl-leukotriene C4 [extracellular] + glycoursodeoxycholate [cytosol] + HCO3- [extracellular]. transport of glutathionyl-leukotriene C4 (cytosol to extracellular), encoded by SLCO1A2 and SLCO1B3. PMID 11076394, 11076396, 14579113.
- glutathionyl-leukotriene C4 [cytosol] + HCO3- [cytosol] + sulfoglycolithocholate [extracellular] <=> glutathionyl-leukotriene C4 [extracellular] + HCO3- [extracellular] + sulfoglycolithocholate [cytosol]. transport of glutathionyl-leukotriene C4 (cytosol to extracellular), encoded by SLCO1A2 and SLCO1B3. PMID 11076394, 11076396, 14579113.
- glutathionyl-leukotriene C4 [cytosol] + HCO3- [cytosol] + sulfotaurolithocholate [extracellular] <=> glutathionyl-leukotriene C4 [extracellular] + HCO3- [extracellular] + sulfotaurolithocholate [cytosol]. transport of glutathionyl-leukotriene C4 (cytosol to extracellular), encoded by SLCO1A2 and SLCO1B3. PMID 11076394, 11076396, 14579113.
- glutathionyl-leukotriene C4 [cytosol] + HCO3- [cytosol] + sulfochenodeoxycholate [extracellular] <=> glutathionyl-leukotriene C4 [extracellular] + HCO3- [extracellular] + sulfochenodeoxycholate [cytosol]. transport of glutathionyl-leukotriene C4 (cytosol to extracellular), encoded by SLCO1A2 and SLCO1B3. PMID 11076394, 11076396, 14579113.
- bilirubin [extracellular] + glutathionyl-leukotriene C4 [cytosol] + HCO3- [cytosol] <=> bilirubin [cytosol] + glutathionyl-leukotriene C4 [extracellular] + HCO3- [extracellular]. transport of bilirubin (cytosol to extracellular), encoded by SLCO1A2 and SLCO1B3. PMID 14579113, 11076396.
- bilirubin [cytosol] <=> bilirubin [endoplasmic reticulum]. transport of bilirubin (cytosol to endoplasmic reticulum), no gene assigned. PMID 12883891, 12856180, 11023036, 1554704, 18021224, 4553030, 793184, 8725559, 8781017, 12739169.
- bilirubin [cytosol] + Na+ [cytosol] <=> bilirubin [endoplasmic reticulum] + Na+ [endoplasmic reticulum]. transport of bilirubin (cytosol to endoplasmic reticulum), encoded by CP. PMID 11023036, 1554704, 18021224, 4553030, 8725559.
- bilirubin [extracellular] + GSH [cytosol] + HCO3- [cytosol] <=> bilirubin [cytosol] + GSH [extracellular] + HCO3- [extracellular]. transport of bilirubin and GSH (cytosol to extracellular), encoded by SLCO1A2 and SLCO1B3. PMID 11076394, 11076396, 14579113.
- bilirubin [extracellular] + HCO3- [cytosol] + S-glutathionyl-2-4-dinitrobenzene [cytosol] <=> bilirubin [cytosol] + HCO3- [extracellular] + S-glutathionyl-2-4-dinitrobenzene [extracellular]. transport of bilirubin (cytosol to extracellular), encoded by SLCO1A2 and SLCO1B3. PMID 14579113, 11076396.
- bilirubin [extracellular] + HCO3- [cytosol] + S-glutathionyl-ethacrynic acid [cytosol] <=> bilirubin [cytosol] + HCO3- [extracellular] + S-glutathionyl-ethacrynic acid [extracellular]. transport of bilirubin (cytosol to extracellular), encoded by SLCO1A2 and SLCO1B3. PMID 14579113, 11076396.
- HCO3- [cytosol] + histamine [extracellular] + S-glutathionyl-2-4-dinitrobenzene [cytosol] <=> HCO3- [extracellular] + histamine [cytosol] + S-glutathionyl-2-4-dinitrobenzene [extracellular]. transport of histamine (cytosol to extracellular), encoded by SLCO1A2 and SLCO1B3. PMID 14579113.
- HCO3- [cytosol] + histamine [extracellular] + S-glutathionyl-ethacrynic acid [cytosol] <=> HCO3- [extracellular] + histamine [cytosol] + S-glutathionyl-ethacrynic acid [extracellular]. transport of histamine (cytosol to extracellular), encoded by SLCO1A2 and SLCO1B3. PMID 14579113.
- GSH [cytosol] + HCO3- [cytosol] + ursodeoxycholate [extracellular] <=> GSH [extracellular] + HCO3- [extracellular] + ursodeoxycholate [cytosol]. transport of GSH and ursodeoxycholate (cytosol to extracellular), encoded by SLCO1A2 and SLCO1B3. PMID 11076394, 11076396, 14579113.
- GSH [cytosol] + HCO3- [cytosol] + tauroursodeoxycholate [extracellular] <=> GSH [extracellular] + HCO3- [extracellular] + tauroursodeoxycholate [cytosol]. transport of GSH and tauroursodeoxycholate (cytosol to extracellular), encoded by SLCO1A2 and SLCO1B3. PMID 11076394, 11076396, 14579113.
- glycoursodeoxycholate [extracellular] + GSH [cytosol] + HCO3- [cytosol] <=> glycoursodeoxycholate [cytosol] + GSH [extracellular] + HCO3- [extracellular]. transport of glycoursodeoxycholate and GSH (cytosol to extracellular), encoded by SLCO1A2 and SLCO1B3. PMID 11076394, 11076396, 14579113.
- glycoursodeoxycholate [extracellular] + HCO3- [cytosol] + S-glutathionyl-2-4-dinitrobenzene [cytosol] <=> glycoursodeoxycholate [cytosol] + HCO3- [extracellular] + S-glutathionyl-2-4-dinitrobenzene [extracellular]. transport of glycoursodeoxycholate (cytosol to extracellular), encoded by SLCO1A2 and SLCO1B3. PMID 11076394, 11076396, 14579113.
- glycoursodeoxycholate [extracellular] + HCO3- [cytosol] + S-glutathionyl-ethacrynic acid [cytosol] <=> glycoursodeoxycholate [cytosol] + HCO3- [extracellular] + S-glutathionyl-ethacrynic acid [extracellular]. transport of glycoursodeoxycholate (cytosol to extracellular), encoded by SLCO1A2 and SLCO1B3. PMID 11076394, 11076396, 14579113.